One subsystem of 698950.3 (emmamglass/Gardnerella_Pangenome), a genome-scale metabolic model of Gardnerella vaginalis 284V: 8 reactions and 6 genes.
The model file names no subsystems; reactions are grouped by the subsystem or pathway that their identifiers have in BiGG, VMH, KEGG or MetaCyc, so a group may be only a fragment of its pathway.
The model names genes by KEGG entries, such as gvh:HMPREF9231_0309. These are probably homologs, not this organism's own genes.

1. CoA:apo-[acyl-carrier-protein] pantetheinephosphotransferase, EC 2.7.8.-, 2.7.8.7
   apo-ACP + CoA <-> Adenosine 3-5-bisphosphate + ACP  (cytosol)
   Genes: gvh:HMPREF9231_0309

2. Acetolactate Synthase, EC 2.2.1.6
   2 Pyruvate + H+ -> ALCTT + CO2  (cytosol)
   Genes: gvh:HMPREF9231_0674

3. ATP:pantothenate 4'-phosphotransferase, EC 2.7.1.33, 2.7.1.34
   Pantetheine + ATP <-> Phosphopantetheine + ADP + H+  (cytosol)
   Genes: gvh:HMPREF9231_0649

4. Pantetheine-Phosphate Adenylyltransferase, EC 2.7.7.3
   Phosphopantetheine + ATP -> Dephospho-CoA + PPi  (cytosol)
   Genes: gvh:HMPREF9231_0402

5. Dephospho-Coa Kinase, EC 2.7.1.24
   ATP + Dephospho-CoA -> ADP + CoA + H+  (cytosol)
   Genes: gvg:HMPREF0421_20978

6. ATP:pantothenate 4'-phosphotransferase, EC 2.7.1.33
   PAN + ATP <-> 4-phosphopantothenate + ADP + H+  (cytosol)
   Genes: gvh:HMPREF9231_0649

7. ATP:pantothenate 4'-phosphotransferase, EC 2.7.1.33
   N-Pantothenoylcysteine + ATP <-> (R)-4'-Phosphopantothenoyl-L-cysteine + ADP + H+  (cytosol)
   Genes: gvh:HMPREF9231_0649

8. (R)-Pantoate:NADP+ 2-oxidoreductase, EC 1.1.1.169
   Pantoate + NADP <-> 2-Dehydropantoate + NADPH + H+  (cytosol)
   Genes: gvh:HMPREF9231_0081

Subsystem: Pantothenate and CoA biosynthesis